Metabolic pathways - Solicola gregarius (part 4 of 7)
KEGG pathway sgrg01100
Organism: Solicola gregarius (Prokaryotes > Bacteria > Actinomycetota > Solicola)
Derived from the reference map by orthology, which does not show that the pathway is active here.

[Adenine ribonucleotide degradation, AMP => Urate (module M00958, partly present)]
Step 5: Inosine <=> Hypoxanthine. Inosine + Orthophosphate <=> Hypoxanthine + alpha-D-Ribose 1-phosphate (R01863, EC 2.4.2.1). Catalysed by purine-nucleoside phosphorylase: L0C25_15685; purine-nucleoside phosphorylase: deoD (L0C25_03250); purine-nucleoside/S-methyl-5'-thioadenosine phosphorylase / adenosine deaminase: pgeF.
Step 6: Hypoxanthine <=> Xanthine. Reaction R01768 or R01769. No gene is listed for this step.
Step 7: Xanthine <=> Urate. Reaction R02103 or R02107. No gene is listed for this step.

[Galactofuranan biosynthesis, decaprenyl phosphate + UDP-GlcNAc (+ dTDP-Rha/UDP-Galf) => GL-5 (module M00888, partly present)]
Step 1: Decaprenol phosphate + UDP-N-acetyl-D-glucosamine <=> GlcNAc-pyrophosphoryldecaprenol. UDP-N-acetyl-D-glucosamine + Decaprenol phosphate <=> UMP + GlcNAc-pyrophosphoryldecaprenol (R12075, EC 2.7.8.35). Catalysed by UDP-GlcNAc:undecaprenyl-phosphate/decaprenyl-phosphate GlcNAc-1-phosphate transferase: L0C25_02615.
Step 2: GlcNAc-pyrophosphoryldecaprenol + dTDP-L-rhamnose <=> Rhamnosyl-N-acetyl-glucosaminyl-decaprenyl diphosphate. Reaction R12077. No gene is listed for this step.
Step 3: Rhamnosyl-N-acetyl-glucosaminyl-decaprenyl diphosphate + UDP-alpha-D-galactofuranose <=> Glycolipid 3. UDP-alpha-D-galactofuranose + Rhamnosyl-N-acetyl-glucosaminyl-decaprenyl diphosphate <=> UDP + Glycolipid 3 (R12078, EC 2.4.1.287). Catalysed by rhamnopyranosyl-N-acetylglucosaminyl-diphospho-decaprenol beta-1,3/1,4-galactofuranosyltransferase: L0C25_15925.
Step 4: Glycolipid 3 <=> Glycolipid 4. UDP-alpha-D-galactofuranose + Glycolipid 3 <=> UDP + Glycolipid 4 (R12079, EC 2.4.1.287). Catalysed by rhamnopyranosyl-N-acetylglucosaminyl-diphospho-decaprenol beta-1,3/1,4-galactofuranosyltransferase: L0C25_15925.
Step 5: Glycolipid 4 <=> Glycolipid 5. UDP-alpha-D-galactofuranose + Glycolipid 4 <=> UDP + Glycolipid 5 (R12080, EC 2.4.1.288). Catalysed by galactofuranosylgalactofuranosylrhamnosyl-N-acetylglucosaminyl-diphospho-decaprenol beta-1,5/1,6-galactofuranosyltransferase: L0C25_15940.

[Phenylalanine biosynthesis, chorismate => phenylpyruvate => phenylalanine (module M00024, partly present)]
Step 1: Chorismate <=> Prephenate (R01715, EC 5.4.99.5). Catalysed by chorismate mutase: L0C25_12570.
Step 2: Prephenate <=> Phenylpyruvate. Prephenate <=> Phenylpyruvate + H2O + CO2 (R01373, EC 4.2.1.51). Catalysed by prephenate dehydratase: L0C25_15450.
Step 3: Phenylpyruvate <=> L-Phenylalanine. L-Phenylalanine + 2-Oxoglutarate <=> Phenylpyruvate + L-Glutamate (R00694, EC 2.6.1.1, 2.6.1.9). Catalysed by aspartate aminotransferase: L0C25_02480, L0C25_13915, L0C25_14300; histidinol-phosphate aminotransferase: hisC, L0C25_22965.

[C10-C20 isoprenoid biosynthesis, bacteria (module M00364, partly present)]
Step 1: Dimethylallyl diphosphate + Isopentenyl diphosphate <=> Geranyl diphosphate. Dimethylallyl diphosphate + Isopentenyl diphosphate <=> Diphosphate + Geranyl diphosphate (R01658, EC 2.5.1.1). Catalysed by geranylgeranyl diphosphate synthase, type I: L0C25_23165.
Step 2: Geranyl diphosphate + Isopentenyl diphosphate <=> trans,trans-Farnesyl diphosphate. Geranyl diphosphate + Isopentenyl diphosphate <=> Diphosphate + trans,trans-Farnesyl diphosphate (R02003, EC 2.5.1.10). Catalysed by geranylgeranyl diphosphate synthase, type I: L0C25_23165.
Step 3: trans,trans-Farnesyl diphosphate + Isopentenyl diphosphate <=> Geranylgeranyl diphosphate. trans,trans-Farnesyl diphosphate + Isopentenyl diphosphate <=> Diphosphate + Geranylgeranyl diphosphate (R02061, EC 2.5.1.29). Catalysed by geranylgeranyl diphosphate synthase, type I: L0C25_23165.

[Histidine degradation, histidine => N-formiminoglutamate => glutamate (module M00045, partly present)]
Step 1: L-Histidine <=> Urocanate. L-Histidine <=> Urocanate + Ammonia (R01168, EC 4.3.1.3). Catalysed by histidine ammonia-lyase: hutH (L0C25_08380).
Step 2: Urocanate <=> 4-Imidazolone-5-propanoate. 4-Imidazolone-5-propanoate <=> Urocanate + H2O (R02914, EC 4.2.1.49). Catalysed by urocanate hydratase: L0C25_08375.
Step 3: 4-Imidazolone-5-propanoate <=> N-Formimino-L-glutamate. 4-Imidazolone-5-propanoate + H2O <=> N-Formimino-L-glutamate (R02288, EC 3.5.2.7). Catalysed by imidazolonepropionase: hutI (L0C25_08345).
Step 4: N-Formimino-L-glutamate <=> N-Formyl-L-glutamate. Reaction R02286. No gene is listed for this step.
Step 5: N-Formyl-L-glutamate <=> L-Glutamate. Reaction R00525. No gene is listed for this step.

[Propanoyl-CoA metabolism, propanoyl-CoA => succinyl-CoA (module M00741, partly present)]
Step 1: Propanoyl-CoA <=> (S)-Methylmalonyl-CoA. ATP + Propanoyl-CoA + HCO3- <=> ADP + Orthophosphate + (S)-Methylmalonyl-CoA (R01859, EC 6.4.1.3). Catalysed by propionyl-CoA/long-chain acyl-CoA carboxylase carboxyl transferase subunit: L0C25_15830; acyl-CoA carboxylase epsilon subunit: L0C25_15825.
Step 2: (S)-Methylmalonyl-CoA <=> (R)-Methylmalonyl-CoA. (R)-Methylmalonyl-CoA <=> (S)-Methylmalonyl-CoA (R02765, EC 5.1.99.1). Catalysed by methylmalonyl-CoA/ethylmalonyl-CoA epimerase: mce (L0C25_02315).
Step 3: (R)-Methylmalonyl-CoA <=> Succinyl-CoA (R00833, EC 5.4.99.2). Catalysed by methylmalonyl-CoA mutase: L0C25_08060.

[Assimilatory sulfate reduction, sulfate => H2S (module M00176, partly present)]
Step 1: Sulfate <=> Adenylyl sulfate. ATP + Sulfate <=> Diphosphate + Adenylyl sulfate (R00529, EC 2.7.7.4). Catalysed by sulfate adenylyltransferase subunit 1: L0C25_07360; sulfate adenylyltransferase subunit 2: cysD (L0C25_07355); sulfate adenylyltransferase: cysC (L0C25_07345).
Step 2: Adenylyl sulfate <=> 3'-Phosphoadenylyl sulfate. Reaction R00509. No gene is listed for this step.
Step 3: 3'-Phosphoadenylyl sulfate <=> Sulfite. Thioredoxin + 3'-Phosphoadenylyl sulfate <=> Thioredoxin disulfide + Sulfite + Adenosine 3',5'-bisphosphate (R02021, EC 1.8.4.8). Catalysed by phosphoadenosine phosphosulfate reductase: L0C25_19915.
Step 4: Sulfite <=> Hydrogen sulfide. Hydrogen sulfide + 6 Oxidized ferredoxin + 3 H2O <=> Sulfite + 6 Reduced ferredoxin + 6 H+ (R00859, EC 1.8.7.1). Catalysed by sulfite reductase (ferredoxin): L0C25_19920.

[Isoleucine biosynthesis, pyruvate => 2-oxobutanoate (module M00535, partly present)]
Step 1: Pyruvate <=> (R)-2-Methylmalate. Reaction R07399. No gene is listed for this step.
Step 2: (R)-2-Methylmalate <=> 2-Methylmaleate. (R)-2-Methylmalate <=> 2-Methylmaleate + H2O (R03896, EC 4.2.1.35). Catalysed by 3-isopropylmalate/(R)-2-methylmalate dehydratase large subunit: leuC; 3-isopropylmalate/(R)-2-methylmalate dehydratase small subunit: leuD.
Step 3: 2-Methylmaleate <=> D-erythro-3-Methylmalate. 2-Methylmaleate + H2O <=> D-erythro-3-Methylmalate (R03898, EC 4.2.1.35). Catalysed by 3-isopropylmalate/(R)-2-methylmalate dehydratase large subunit: leuC; 3-isopropylmalate/(R)-2-methylmalate dehydratase small subunit: leuD.
Step 4: D-erythro-3-Methylmalate <=> 2-Oxobutanoate. 2-Oxobutanoate + CO2 + NADH + H+ <=> D-erythro-3-Methylmalate + NAD+ (R00994, EC 1.1.1.85). Catalysed by 3-isopropylmalate dehydrogenase: L0C25_01545.

[Galactose degradation, Leloir pathway, galactose => alpha-D-glucose-1P (module M00632, partly present)]
Step 1: D-Galactose <=> alpha-D-Galactose (R10619, EC 5.1.3.3). Catalysed by aldose 1-epimerase: L0C25_11180.
Step 2: alpha-D-Galactose <=> alpha-D-Galactose 1-phosphate. ATP + alpha-D-Galactose <=> ADP + alpha-D-Galactose 1-phosphate (R01092, EC 2.7.1.6). Catalysed by galactokinase: galK (L0C25_15455).
Step 3: alpha-D-Galactose 1-phosphate + UDP-glucose <=> UDP-alpha-D-galactose + D-Glucose 1-phosphate. Reaction R00955. No gene is listed for this step.
Step 4: UDP-alpha-D-galactose <=> UDP-glucose. Reaction R00291 (L0C25_07685, galE), as in step 1 of module M01004.

[Trehalose biosynthesis, D-glucose-1P => trehalose (module M00565, partly present)]
Step 1: D-Glucose 1-phosphate <=> ADP-glucose. ATP + D-Glucose 1-phosphate <=> Diphosphate + ADP-glucose (R00948, EC 2.7.7.27). Catalysed by glucose-1-phosphate adenylyltransferase: glgC (L0C25_08905).
Step 2: ADP-glucose <=> Amylose. Reaction R02421. No gene is listed for this step.
Step 3: Amylose <=> Starch (R02110, EC 2.4.1.18). Catalysed by 1,4-alpha-glucan branching enzyme: glgB (L0C25_02170).
Step 4: Starch <=> Maltodextrin. Starch + n H2O <=> (n+1) Maltodextrin (R11261, EC 3.2.1.68). Catalysed by isoamylase: glgX (L0C25_02125).
Step 5: Maltodextrin <=> 1-alpha-D-[(1->4)-alpha-D-Glucosyl](n-1)-alpha-D-glucopyranoside. Reaction R01824. No gene is listed for this step.
Step 6: 1-alpha-D-[(1->4)-alpha-D-Glucosyl](n-1)-alpha-D-glucopyranoside <=> alpha,alpha-Trehalose. Reaction R11256. No gene is listed for this step.

[Fatty acid biosynthesis, initiation (module M00082, partly present)]
Step 1: Acetyl-CoA <=> Malonyl-CoA. Reaction R00742. No gene is listed for this step.
Step 2: Malonyl-CoA <=> Malonyl-[acyl-carrier protein]. Malonyl-CoA + Acyl-carrier protein <=> CoA + Malonyl-[acyl-carrier protein] (R01626, EC 2.3.1.39). Catalysed by [acyl-carrier-protein] S-malonyltransferase: L0C25_00575.
Step 3: From the substrate of step 1: Acetyl-CoA <=> Acetyl-[acyl-carrier protein]. Reaction R01624. No gene is listed for this step.
Step 4: Acetyl-[acyl-carrier protein] + Malonyl-[acyl-carrier protein] <=> Acetoacetyl-[acp]. Acetyl-[acyl-carrier protein] + Malonyl-[acyl-carrier protein] <=> Acetoacetyl-[acp] + CO2 + Acyl-carrier protein (R04355, EC 2.3.1.179). Catalysed by 3-oxoacyl-[acyl-carrier-protein] synthase II: fabF (L0C25_00590).
Alternative to steps 3-4: Acetyl-CoA + Malonyl-[acyl-carrier protein] <=> Acetoacetyl-[acp]. Acetyl-CoA + Malonyl-[acyl-carrier protein] <=> Acetoacetyl-[acp] + CoA + CO2 (R10707, EC 2.3.1.180). Catalysed by 3-oxoacyl-[acyl-carrier-protein] synthase III: L0C25_00580.

[Thiamine biosynthesis, archaea, AIR (+ NAD+) => TMP/TPP (module M00896, partly present)]
Step 1: Glycine + NAD+ <=> ADP-5-ethyl-4-methylthiazole-2-carboxylate. Reaction R12026. No gene is listed for this step.
Step 2: ADP-5-ethyl-4-methylthiazole-2-carboxylate <=> 2-(2-Carboxy-4-methylthiazol-5-yl)ethyl phosphate. Reaction R10711. No gene is listed for this step.
Step 3: New starting compound: Aminoimidazole ribotide <=> 4-Amino-2-methyl-5-(phosphooxymethyl)pyrimidine. Reaction R03472. No gene is listed for this step.
Step 4: 4-Amino-2-methyl-5-(phosphooxymethyl)pyrimidine <=> 4-Amino-5-hydroxymethyl-2-methylpyrimidine diphosphate. Reaction R04509 (thiD), as in step 3 of module M00899.
Step 5: 4-Amino-5-hydroxymethyl-2-methylpyrimidine diphosphate + 2-(2-Carboxy-4-methylthiazol-5-yl)ethyl phosphate <=> Thiamin monophosphate. 4-Amino-5-hydroxymethyl-2-methylpyrimidine diphosphate + 2-(2-Carboxy-4-methylthiazol-5-yl)ethyl phosphate <=> Thiamin monophosphate + Diphosphate + CO2 (R10712, EC 2.5.1.3). Catalysed by thiamine-phosphate pyrophosphorylase: thiE.
Step 6: Thiamin monophosphate <=> Thiamin diphosphate. ATP + Thiamin monophosphate <=> ADP + Thiamin diphosphate (R00617, EC 2.7.4.16). Catalysed by thiamine-monophosphate kinase: L0C25_01055.

[dTDP-D-Fuc4NAc biosynthesis, Glc-1P => dTDP-D-Fuc4NAc (module M01025, partly present)]
Step 1: D-Glucose 1-phosphate <=> dTDP-glucose. dTTP + D-Glucose 1-phosphate <=> Diphosphate + dTDP-glucose (R02328, EC 2.7.7.24). Catalysed by glucose-1-phosphate thymidylyltransferase: rfbA (L0C25_05500).
Step 2: dTDP-glucose <=> dTDP-4-oxo-6-deoxy-D-glucose. dTDP-glucose <=> dTDP-4-oxo-6-deoxy-D-glucose + H2O (R06513, EC 4.2.1.46). Catalysed by dTDP-glucose 4,6-dehydratase: rfbB (L0C25_05505).
Step 3: dTDP-4-oxo-6-deoxy-D-glucose <=> dTDP-4-amino-4,6-dideoxy-D-galactose. dTDP-4-amino-4,6-dideoxy-D-galactose + 2-Oxoglutarate <=> dTDP-4-oxo-6-deoxy-D-glucose + L-Glutamate (R04438, EC 2.6.1.59). Catalysed by dTDP-4-amino-4,6-dideoxygalactose transaminase: rffA (L0C25_05515).
Step 4: dTDP-4-amino-4,6-dideoxy-D-galactose <=> dTDP-4-acetamido-4,6-dideoxy-alpha-D-galactose. Reaction R10142. No gene is listed for this step.

[GABA biosynthesis, eukaryotes, putrescine => GABA (module M00135, partly present)]
Step 1: Putrescine <=> N-Acetylputrescine. Reaction R01156. No gene is listed for this step.
Step 2: N-Acetylputrescine <=> N4-Acetylaminobutanal. N-Acetylputrescine + H2O + Oxygen <=> N4-Acetylaminobutanal + Ammonia + Hydrogen peroxide (R04025, EC 1.4.3.4). Catalysed by monoamine oxidase: L0C25_08145, L0C25_09255.
Step 3: N4-Acetylaminobutanal <=> 4-Acetamidobutanoate. N4-Acetylaminobutanal + NAD+ + H2O <=> 4-Acetamidobutanoate + NADH + H+ (R05050, EC 1.2.1.3). Catalysed by aldehyde dehydrogenase (NAD+): L0C25_09380, L0C25_15665.
Step 4: 4-Acetamidobutanoate <=> 4-Aminobutanoate. Reaction R01987. No gene is listed for this step.

[Dissimilatory nitrate reduction, nitrate => ammonia (module M00530, partly present)]
Step 1: Nitrate <=> Nitrite. Nitrite + Acceptor + H2O <=> Nitrate + Reduced acceptor (R00798, EC 1.7.99.-). Catalysed by nitrate reductase / nitrite oxidoreductase, alpha subunit: L0C25_11780; nitrate reductase / nitrite oxidoreductase, beta subunit: narH (L0C25_11785); nitrate reductase gamma subunit: narI (L0C25_11795). Alternatively: Nitrate + Hydroquinone <=> Nitrite + Quinone + H2O (R09497, EC 1.7.5.1). Catalysed by nitrate reductase / nitrite oxidoreductase, alpha subunit: L0C25_11780; nitrate reductase / nitrite oxidoreductase, beta subunit: narH; nitrate reductase gamma subunit: narI.
Step 2: Nitrite <=> Ammonia. Reaction R00787 or R05712. No gene is listed for this step.

[Guanine ribonucleotide degradation, GMP => Urate (module M00959, partly present)]
Step 1: GMP <=> Guanosine. GMP + H2O <=> Guanosine + Orthophosphate (R01227, EC 3.1.3.5). Catalysed by 5'-nucleotidase: L0C25_12135; 5'-nucleotidase: L0C25_06155.
Step 2: Guanosine <=> Guanine. Guanosine + Orthophosphate <=> Guanine + alpha-D-Ribose 1-phosphate (R02147, EC 2.4.2.1). Catalysed by purine-nucleoside phosphorylase: L0C25_15685; purine-nucleoside phosphorylase: deoD; purine-nucleoside/S-methyl-5'-thioadenosine phosphorylase / adenosine deaminase: pgeF.
Step 3: Guanine <=> Xanthine. Reaction R01676. No gene is listed for this step.
Step 4: Xanthine <=> Urate. Reaction R02103 or R02107. No gene is listed for this step.

[Further reactions]
Acetoacetyl-[acp] <=> (3R)-3-Hydroxybutanoyl-[acyl-carrier protein]. (3R)-3-Hydroxybutanoyl-[acyl-carrier protein] + NADP+ <=> Acetoacetyl-[acp] + NADPH + H+ (R04533, EC 1.1.1.100). Catalysed by 3-oxoacyl-[acyl-carrier protein] reductase: L0C25_12765, fabG (L0C25_13625), fabG (L0C25_16325), L0C25_19245, L0C25_20450, L0C25_20925.
Butyryl-[acp] + Malonyl-[acyl-carrier protein] <=> 3-Oxohexanoyl-[acp]. Butyryl-[acp] + Malonyl-[acyl-carrier protein] <=> 3-Oxohexanoyl-[acp] + CO2 + Acyl-carrier protein (R04952, EC 2.3.1.179). Catalysed by 3-oxoacyl-[acyl-carrier-protein] synthase II: fabF.
3-Oxohexanoyl-[acp] <=> (3R)-3-Hydroxyhexanoyl-[acyl-carrier protein]. (3R)-3-Hydroxyhexanoyl-[acyl-carrier protein] + NADP+ <=> 3-Oxohexanoyl-[acp] + NADPH + H+ (R04953, EC 1.1.1.100). Catalysed by 3-oxoacyl-[acyl-carrier protein] reductase: L0C25_12765, fabG, L0C25_19245, L0C25_20450, L0C25_20925.
Hexanoyl-[acp] + Malonyl-[acyl-carrier protein] <=> 3-Oxooctanoyl-[acp]. Hexanoyl-[acp] + Malonyl-[acyl-carrier protein] <=> 3-Oxooctanoyl-[acp] + CO2 + Acyl-carrier protein (R04957, EC 2.3.1.179). Catalysed by 3-oxoacyl-[acyl-carrier-protein] synthase II: fabF.
3-Oxooctanoyl-[acp] <=> (3R)-3-Hydroxyoctanoyl-[acyl-carrier protein]. (3R)-3-Hydroxyoctanoyl-[acyl-carrier protein] + NADP+ <=> 3-Oxooctanoyl-[acp] + NADPH + H+ (R04536, EC 1.1.1.100). Catalysed by 3-oxoacyl-[acyl-carrier protein] reductase: L0C25_12765, fabG, L0C25_19245, L0C25_20450, L0C25_20925.
Octanoyl-[acp] + Malonyl-[acyl-carrier protein] <=> 3-Oxodecanoyl-[acp]. Octanoyl-[acp] + Malonyl-[acyl-carrier protein] <=> 3-Oxodecanoyl-[acp] + CO2 + Acyl-carrier protein (R04960, EC 2.3.1.179). Catalysed by 3-oxoacyl-[acyl-carrier-protein] synthase II: fabF.
3-Oxodecanoyl-[acp] <=> (3R)-3-Hydroxydecanoyl-[acyl-carrier protein]. (3R)-3-Hydroxydecanoyl-[acyl-carrier protein] + NADP+ <=> 3-Oxodecanoyl-[acp] + NADPH (R04534, EC 1.1.1.100). Catalysed by 3-oxoacyl-[acyl-carrier protein] reductase: L0C25_12765, fabG, L0C25_19245, L0C25_20450, L0C25_20925.
Decanoyl-[acp] + Malonyl-[acyl-carrier protein] <=> 3-Oxododecanoyl-[acp]. Decanoyl-[acp] + Malonyl-[acyl-carrier protein] <=> 3-Oxododecanoyl-[acp] + CO2 + Acyl-carrier protein (R04963, EC 2.3.1.179). Catalysed by 3-oxoacyl-[acyl-carrier-protein] synthase II: fabF.
3-Oxododecanoyl-[acp] <=> (3R)-3-Hydroxydodecanoyl-[acyl-carrier protein]. (3R)-3-Hydroxydodecanoyl-[acyl-carrier protein] + NADP+ <=> 3-Oxododecanoyl-[acp] + NADPH + H+ (R04964, EC 1.1.1.100). Catalysed by 3-oxoacyl-[acyl-carrier protein] reductase: L0C25_12765, fabG, L0C25_19245, L0C25_20450, L0C25_20925.
Dodecanoyl-[acyl-carrier protein] + Malonyl-[acyl-carrier protein] <=> 3-Oxotetradecanoyl-[acp]. Dodecanoyl-[acyl-carrier protein] + Malonyl-[acyl-carrier protein] <=> 3-Oxotetradecanoyl-[acp] + CO2 + Acyl-carrier protein (R04726, EC 2.3.1.179). Catalysed by 3-oxoacyl-[acyl-carrier-protein] synthase II: fabF.
3-Oxotetradecanoyl-[acp] <=> (3R)-3-Hydroxytetradecanoyl-[acyl-carrier protein]. (3R)-3-Hydroxytetradecanoyl-[acyl-carrier protein] + NADP+ <=> 3-Oxotetradecanoyl-[acp] + NADPH + H+ (R04566, EC 1.1.1.100). Catalysed by 3-oxoacyl-[acyl-carrier protein] reductase: L0C25_12765, fabG, L0C25_19245, L0C25_20450, L0C25_20925.
Tetradecanoyl-[acp] + Malonyl-[acyl-carrier protein] <=> 3-Oxohexadecanoyl-[acp]. Tetradecanoyl-[acp] + Malonyl-[acyl-carrier protein] <=> 3-Oxohexadecanoyl-[acp] + CO2 + Acyl-carrier protein (R04968, EC 2.3.1.179). Catalysed by 3-oxoacyl-[acyl-carrier-protein] synthase II: fabF.
3-Oxohexadecanoyl-[acp] <=> (3R)-3-Hydroxypalmitoyl-[acyl-carrier protein]. (3R)-3-Hydroxypalmitoyl-[acyl-carrier protein] + NADP+ <=> 3-Oxohexadecanoyl-[acp] + NADPH + H+ (R04543, EC 1.1.1.100). Catalysed by 3-oxoacyl-[acyl-carrier protein] reductase: L0C25_12765, fabG, L0C25_19245, L0C25_20450, L0C25_20925.
(25R)-3alpha,7alpha,12alpha-Trihydroxy-5beta-cholestan-26-oyl-CoA <=> (25S)-3alpha,7alpha,12alpha-Trihydroxy-5beta-cholestan-26-oyl-CoA (R08734, EC 5.1.99.4). Catalysed by alpha-methylacyl-CoA racemase: L0C25_08975.
(25R)-3alpha,7alpha-Dihydroxy-5beta-cholestanoyl-CoA <=> (25S)-3alpha,7alpha-Dihydroxy-5beta-cholestanoyl-CoA (R08739, EC 5.1.99.4). Catalysed by alpha-methylacyl-CoA racemase: L0C25_08975.
3-Hydroxypropionyl-CoA <=> Propenoyl-CoA. 3-Hydroxypropionyl-CoA <=> Propenoyl-CoA + H2O (R03045, EC 4.2.1.17). Catalysed by enoyl-CoA hydratase: L0C25_02790; 3-hydroxyacyl-CoA dehydrogenase / enoyl-CoA hydratase / 3-hydroxybutyryl-CoA epimerase: L0C25_08940.
Long-chain trans-2-enoyl-[acyl-carrier protein] => Long-chain acyl-[acyl-carrier protein]. Long-chain acyl-[acyl-carrier protein] + NAD+ <=> Long-chain trans-2-enoyl-[acyl-carrier protein] + NADH + H+ (R13261, EC 1.3.1.118). Catalysed by meromycolic acid enoyl-[acyl-carrier protein] reductase: fabI (L0C25_21005).
Very-long-chain trans-2-enoyl-[acyl-carrier protein] => Very-long-chain acyl-[acyl-carrier protein]. Very-long-chain acyl-[acyl-carrier protein] + NAD+ <=> Very-long-chain trans-2-enoyl-[acyl-carrier protein] + NADH + H+ (R13265, EC 1.3.1.118). Catalysed by meromycolic acid enoyl-[acyl-carrier protein] reductase: fabI.
Ultra-long-chain mono-unsaturated trans-2-enoyl-[acyl-carrier protein] <=> Ultra-long-chain mono-unsaturated acyl-[acyl-carrier protein]. Ultra-long-chain mono-unsaturated acyl-[acyl-carrier protein] + NAD+ <=> Ultra-long-chain mono-unsaturated trans-2-enoyl-[acyl-carrier protein] + NADH + H+ (R13269, EC 1.3.1.118). Catalysed by meromycolic acid enoyl-[acyl-carrier protein] reductase: fabI.
Ultra-long-chain di-unsaturated trans-2-enoyl-[acyl-carrier protein] <=> Ultra-long-chain di-unsaturated acyl-[acyl-carrier protein]. Ultra-long-chain di-unsaturated acyl-[acyl-carrier protein] + NAD+ <=> Ultra-long-chain di-unsaturated trans-2-enoyl-[acyl-carrier protein] + NADH + H+ (R13273, EC 1.3.1.118). Catalysed by meromycolic acid enoyl-[acyl-carrier protein] reductase: fabI.
Catechol <=> 2-Hydroxymuconate semialdehyde. Catechol + Oxygen <=> 2-Hydroxymuconate semialdehyde (R00816, EC 1.13.11.2). Catalysed by catechol 2,3-dioxygenase: L0C25_02445.
4-Methylcatechol <=> 2-Hydroxy-5-methyl-cis,cis-muconic semialdehyde. 4-Methylcatechol + Oxygen <=> 2-Hydroxy-5-methyl-cis,cis-muconic semialdehyde (R05295, EC 1.13.11.2). Catalysed by catechol 2,3-dioxygenase: L0C25_02445.
OPC8-CoA <=> trans-2-Enoyl-OPC8-CoA. OPC8-CoA + FAD <=> trans-2-Enoyl-OPC8-CoA + FADH2 (R07888, EC 1.3.3.6). Catalysed by acyl-CoA oxidase: L0C25_08210.
OPC6-CoA <=> trans-2-Enoyl-OPC6-CoA. OPC6-CoA + FAD <=> trans-2-Enoyl-OPC6-CoA + FADH2 (R07892, EC 1.3.3.6). Catalysed by acyl-CoA oxidase: L0C25_08210.
OPC4-CoA <=> trans-2-Enoyl-OPC4-CoA. OPC4-CoA + FAD <=> trans-2-Enoyl-OPC4-CoA + FADH2 (R07896, EC 1.3.3.6). Catalysed by acyl-CoA oxidase: L0C25_08210.
(2S)-Ethylmalonyl-CoA <=> (2R)-Ethylmalonyl-CoA (R09979, EC 5.1.99.1). Catalysed by methylmalonyl-CoA/ethylmalonyl-CoA epimerase: mce.
(2R)-Ethylmalonyl-CoA <=> (2S)-Methylsuccinyl-CoA (R09292, EC 5.4.99.63). Catalysed by ethylmalonyl-CoA mutase: L0C25_02485.
2-Oxoglutarate <=> L-Glutamate. L-Glutamate + NADP+ + H2O <=> 2-Oxoglutarate + Ammonia + NADPH + H+ (R00248, EC 1.4.1.13, 1.4.1.3, 1.4.1.4). Catalysed by glutamate dehydrogenase (NAD(P)+): L0C25_09395; glutamate dehydrogenase (NADP+): gdhA (L0C25_15885); glutamate synthase (NADPH) large chain: gltB (L0C25_22855); glutamate synthase (NADPH) small chain: L0C25_22850.
D-Erythrose 4-phosphate + Glycerone phosphate <=> Sedoheptulose 1,7-bisphosphate. Sedoheptulose 1,7-bisphosphate <=> Glycerone phosphate + D-Erythrose 4-phosphate (R01829, EC 4.1.2.13). Catalysed by fructose-bisphosphate aldolase, class II: fbaA, L0C25_16550.
5'-Methylthioadenosine <=> S-Methyl-5-thio-D-ribose 1-phosphate. 5'-Methylthioadenosine + Orthophosphate <=> Adenine + S-Methyl-5-thio-D-ribose 1-phosphate (R01402, EC 2.4.2.28). Catalysed by 5'-methylthioadenosine phosphorylase: L0C25_18725; purine-nucleoside/S-methyl-5'-thioadenosine phosphorylase / adenosine deaminase: pgeF.
2,3-Diketo-5-methylthiopentyl-1-phosphate <=> 1,2-Dihydroxy-5-(methylthio)pent-1-en-3-one. 2,3-Diketo-5-methylthiopentyl-1-phosphate + H2O <=> 1,2-Dihydroxy-5-(methylthio)pent-1-en-3-one + Orthophosphate (R07395, EC 3.1.3.77). Catalysed by enolase-phosphatase E1: mtnC (L0C25_13985).
Chorismate <=> 2-Amino-2-deoxyisochorismate. 2-Amino-2-deoxyisochorismate + L-Glutamate <=> Chorismate + L-Glutamine (R08956, EC 2.6.1.86). Catalysed by 2-amino-4-deoxychorismate synthase: L0C25_08785.
Dolichyl phosphate D-mannose + [Protein]-L-serine <=> (Man)1 (Ser/Thr)1. Dolichyl phosphate D-mannose + [Protein]-L-serine <=> Dolichyl phosphate + G13027 (R07620, EC 2.4.1.109). Catalysed by dolichyl-phosphate-mannose-protein mannosyltransferase: L0C25_05885.
CTP + D-Ribitol 5-phosphate <=> CDP-ribitol. CTP + D-Ribitol 5-phosphate <=> Diphosphate + CDP-ribitol (R02921, EC 2.7.7.40). Catalysed by ribitol-5-phosphate 2-dehydrogenase (NADP+) / D-ribitol-5-phosphate cytidylyltransferase: L0C25_07910.
5-Aminopentanoate <=> 5-Oxopentanoate. 5-Aminopentanoate + 2-Oxoglutarate <=> 5-Oxopentanoate + L-Glutamate (R02274, EC 2.6.1.48). Catalysed by 4-aminobutyrate aminotransferase / (S)-3-amino-2-methylpropionate transaminase / 5-aminovalerate transaminase: gabT.
5-Oxopentanoate <=> Glutarate. 5-Oxopentanoate + NAD+ + H2O <=> Glutarate + NADH + H+ (R02401, EC 1.2.1.20). Catalysed by succinate-semialdehyde dehydrogenase / glutarate-semialdehyde dehydrogenase: L0C25_14615, L0C25_15085, L0C25_19380.
(S)-2-Hydroxyglutarate <=> 2-Oxoglutarate. (S)-2-Hydroxyglutarate + Quinone <=> 2-Oxoglutarate + Hydroquinone (R12217, EC 1.1.5.13). Catalysed by (S)-2-hydroxyglutarate dehydrogenase: lhgO (L0C25_09195), lhgO (L0C25_19225).
Glutaryl-CoA <=> Crotonoyl-CoA. Glutaryl-CoA + Electron-transferring flavoprotein <=> Crotonoyl-CoA + Reduced electron-transferring flavoprotein + CO2 (R02488, EC 1.3.8.6). Catalysed by glutaryl-CoA dehydrogenase: L0C25_11040.
L-Lysine <=> D-Lysine (R00460, EC 5.1.1.10). Catalysed by amino-acid racemase: L0C25_08805.
L-2-Aminoadipate <=> 2-Oxoadipate. L-2-Aminoadipate + 2-Oxoglutarate <=> 2-Oxoadipate + L-Glutamate (R01939, EC 2.6.1.39). Catalysed by 2-aminoadipate transaminase: L0C25_14690.
Hydrogenobyrinate a,c diamide <=> Cob(II)yrinate a,c diamide. Hydrogenobyrinate a,c diamide + Cobalt ion + ATP + H2O <=> Cob(II)yrinate a,c diamide + Orthophosphate + ADP + H+ (R05227, EC 6.6.1.2). Catalysed by cobaltochelatase CobS: L0C25_12270; cobaltochelatase CobT: L0C25_12265.
D-Glycerate <=> 2-Phospho-D-glycerate. D-Glycerate + ATP <=> 2-Phospho-D-glycerate + ADP (R08572, EC 2.7.1.165). Catalysed by glycerate 2-kinase: L0C25_04555, L0C25_23425.
Malonyl-[acp] methyl ester <=> 3-Ketoglutaryl-[acp] methyl ester. Malonyl-[acp] methyl ester + Malonyl-[acyl-carrier protein] <=> 3-Ketoglutaryl-[acp] methyl ester + CO2 + Acyl-carrier protein (R10115, EC 2.3.1.179). Catalysed by 3-oxoacyl-[acyl-carrier-protein] synthase II: fabF.
3-Ketoglutaryl-[acp] methyl ester <=> 3-Hydroxyglutaryl-[acp] methyl ester. 3-Ketoglutaryl-[acp] methyl ester + NADPH + H+ <=> 3-Hydroxyglutaryl-[acp] methyl ester + NADP+ (R10116, EC 1.1.1.100). Catalysed by 3-oxoacyl-[acyl-carrier protein] reductase: L0C25_12765, fabG, L0C25_19245, L0C25_20450, L0C25_20925.
Glutaryl-[acp] methyl ester <=> 3-Ketopimeloyl-[acp] methyl ester. Glutaryl-[acp] methyl ester + Malonyl-[acyl-carrier protein] <=> 3-Ketopimeloyl-[acp] methyl ester + CO2 + Acyl-carrier protein (R10119, EC 2.3.1.179). Catalysed by 3-oxoacyl-[acyl-carrier-protein] synthase II: fabF.
3-Ketopimeloyl-[acp] methyl ester <=> 3-Hydroxypimeloyl-[acp] methyl ester. 3-Ketopimeloyl-[acp] methyl ester + NADPH + H+ <=> 3-Hydroxypimeloyl-[acp] methyl ester + NADP+ (R10120, EC 1.1.1.100). Catalysed by 3-oxoacyl-[acyl-carrier protein] reductase: L0C25_12765, fabG, L0C25_19245, L0C25_20450, L0C25_20925.
2-Methoxy-6-all-trans-polyprenyl-1,4-benzoquinol <=> 5-Methoxy-2-methyl-3-(all-trans-polyprenyl)benzene-1,4-diol. S-Adenosyl-L-methionine + 2-Methoxy-6-all-trans-polyprenyl-1,4-benzoquinol <=> S-Adenosyl-L-homocysteine + 5-Methoxy-2-methyl-3-(all-trans-polyprenyl)benzene-1,4-diol (R09737, EC 2.1.1.201). Catalysed by demethylmenaquinone methyltransferase / 2-methoxy-6-polyprenyl-1,4-benzoquinol methylase: L0C25_14090.
N-Acetyl-L-2-amino-6-oxopimelate <=> N6-Acetyl-LL-2,6-diaminoheptanedioate. N6-Acetyl-LL-2,6-diaminoheptanedioate + 2-Oxoglutarate <=> N-Acetyl-L-2-amino-6-oxopimelate + L-Glutamate (R04467, EC 2.6.1.-). Catalysed by aminotransferase: L0C25_13905.
D-Xylulose <=> D-Xylulose 5-phosphate. ATP + D-Xylulose <=> ADP + D-Xylulose 5-phosphate (R01639, EC 2.7.1.17). Catalysed by xylulokinase: L0C25_19760, xylB (L0C25_20400).
Cob(II)yrinate a,c diamide <=> Adenosyl cobyrinate a,c diamide. 2 ATP + 2 Cob(II)yrinate a,c diamide + [Reduced NADPH---hemoprotein reductase] <=> 2 Triphosphate + 2 Adenosyl cobyrinate a,c diamide + [Oxidized NADPH---hemoprotein reductase] (R12184, EC 2.5.1.17). Catalysed by cob(I)alamin adenosyltransferase: L0C25_02545, L0C25_07315.
N1-(5-Phospho-alpha-D-ribosyl)-5,6-dimethylbenzimidazole <=> alpha-Ribazole. N1-(5-Phospho-alpha-D-ribosyl)-5,6-dimethylbenzimidazole + H2O <=> alpha-Ribazole + Orthophosphate (R04594, EC 3.1.3.73). Catalysed by ribonuclease H / adenosylcobalamin/alpha-ribazole phosphatase: L0C25_00445.
trans-Cinnamate <=> cis-3-(3-Carboxyethenyl)-3,5-cyclohexadiene-1,2-diol. trans-Cinnamate + Oxygen + NADH + H+ <=> cis-3-(3-Carboxyethenyl)-3,5-cyclohexadiene-1,2-diol + NAD+ (R06783, EC 1.14.12.19). Catalysed by 3-phenylpropionate/trans-cinnamate dioxygenase ferredoxin reductase component: L0C25_21980; 3-phenylpropionate/trans-cinnamate dioxygenase ferredoxin component: L0C25_20740.
trans-3-Hydroxycinnamate <=> trans-2,3-Dihydroxycinnamate. trans-3-Hydroxycinnamate + Oxygen + NADH + H+ <=> trans-2,3-Dihydroxycinnamate + H2O + NAD+ (R06787, EC 1.14.13.127). Catalysed by 3-(3-hydroxy-phenyl)propionate hydroxylase: L0C25_12775.
(Z)-But-2-ene-1,2,3-tricarboxylate <=> (2S,3R)-3-Hydroxybutane-1,2,3-tricarboxylate. (2S,3R)-3-Hydroxybutane-1,2,3-tricarboxylate <=> (Z)-But-2-ene-1,2,3-tricarboxylate + H2O (R04425, EC 4.2.1.99). Catalysed by aconitate hydratase A / 2-methylisocitrate dehydratase: L0C25_20335.
Isopenicillin N <=> Penicillin N (R04147, EC 5.1.1.17). Catalysed by isopenicillin-N epimerase: L0C25_21415.
Oxaloacetate <=> L-Aspartate. L-Aspartate + 2-Oxoglutarate <=> Oxaloacetate + L-Glutamate (R00355, EC 2.6.1.1). Catalysed by aspartate aminotransferase: L0C25_02480, L0C25_13915, L0C25_14300.
Pyruvate <=> L-Alanine. L-Alanine + 2-Oxoglutarate <=> Pyruvate + L-Glutamate (R00258, EC 2.6.1.2). Catalysed by alanine-synthesizing transaminase: L0C25_03230.
(6Z,9Z,12Z,15Z,18Z,21Z)-Tetracosahexaenoyl-CoA => (2E,6Z,9Z,12Z,15Z,18Z,21Z)-Tetracosaheptaenoyl-CoA. (6Z,9Z,12Z,15Z,18Z,21Z)-Tetracosahexaenoyl-CoA + Oxygen <=> (2E,6Z,9Z,12Z,15Z,18Z,21Z)-Tetracosaheptaenoyl-CoA + Hydrogen peroxide (R07934, EC 1.3.3.6). Catalysed by acyl-CoA oxidase: L0C25_08210.
(6Z,9Z,12Z,15Z,18Z)-Tetracosapentaenoyl-CoA => (2E,6Z,9Z,12Z,15Z,18Z)-Tetracosahexaenoyl-CoA. (6Z,9Z,12Z,15Z,18Z)-Tetracosapentaenoyl-CoA + Oxygen <=> (2E,6Z,9Z,12Z,15Z,18Z)-Tetracosahexaenoyl-CoA + Hydrogen peroxide (R07950, EC 1.3.3.6). Catalysed by acyl-CoA oxidase: L0C25_08210.
N-Acetyl-L-citrulline <=> L-Citrulline. N-Acetyl-L-citrulline + H2O <=> Acetate + L-Citrulline (R09107, EC 3.5.1.16). Catalysed by acetylornithine deacetylase: L0C25_06775, L0C25_14685.
Anthraniloyl-CoA <=> 2-Methylquinolin-4-ol. Anthraniloyl-CoA + 2 Malonyl-CoA <=> 2-Methylquinolin-4-ol + 3 CO2 + 3 CoA (R12049, EC 2.3.1.-). Catalysed by acyl carrier protein: L0C25_00585.
Indoleglycerol phosphate <=> Indole. Indoleglycerol phosphate <=> Indole + D-Glyceraldehyde 3-phosphate (R02340, EC 4.2.1.20). Catalysed by tryptophan synthase alpha chain: trpA; tryptophan synthase beta chain: trpB.
Acetyl phosphate <=> Acetyl-CoA. Acetyl-CoA + Orthophosphate <=> CoA + Acetyl phosphate (R00230, EC 2.3.1.8). Catalysed by phosphotransacetylase: L0C25_12230.
Acetate <=> Acetyl-CoA. ATP + Acetate + CoA <=> AMP + Diphosphate + Acetyl-CoA (R00235, EC 6.2.1.1). Catalysed by acetyl-CoA synthetase: L0C25_04280, acs (L0C25_12100).
2-Amino-3-carboxymuconate semialdehyde <=> 2-Aminomuconate semialdehyde. 2-Amino-3-carboxymuconate semialdehyde <=> 2-Aminomuconate semialdehyde + CO2 (R04323, EC 4.1.1.45). Catalysed by aminocarboxymuconate-semialdehyde decarboxylase: L0C25_00105, L0C25_23805.
5,10-Methylenetetrahydrofolate <=> 5-Methyltetrahydrofolate. 5-Methyltetrahydrofolate + NAD+ <=> 5,10-Methylenetetrahydrofolate + NADH + H+ (R07168, EC 1.5.1.54). Catalysed by methylenetetrahydrofolate reductase (NADH): L0C25_15380, metF (L0C25_23160).
2-Oxo-3-hydroxy-4-phosphobutanoate <=> O-Phospho-4-hydroxy-L-threonine. O-Phospho-4-hydroxy-L-threonine + 2-Oxoglutarate <=> 2-Oxo-3-hydroxy-4-phosphobutanoate + L-Glutamate (R05085, EC 2.6.1.52). Catalysed by phosphoserine aminotransferase: serC.
Pyridoxine phosphate <=> Pyridoxal phosphate. Pyridoxine phosphate + Oxygen <=> Hydrogen peroxide + Pyridoxal phosphate (R00278, EC 1.4.3.5). Catalysed by pyridoxamine 5'-phosphate oxidase: pdxH (L0C25_06380).
L-4-Hydroxyphenylglycine + L-Arginine + L-Serine <=> Nocardicin G. 5 ATP + 3 L-4-Hydroxyphenylglycine + L-Arginine + L-Serine + H2O <=> 5 AMP + 5 Diphosphate + Nocardicin G + L-4-Hydroxyphenylglycyl-L-arginine (R10880). Catalysed by MbtH protein: L0C25_13855.
6-Hydroxypseudooxynicotine <=> 2,6-Dihydroxypseudooxynicotine. 6-Hydroxypseudooxynicotine + Acceptor + H2O <=> 2,6-Dihydroxypseudooxynicotine + Reduced acceptor (R07514, EC 1.5.99.14). Catalysed by 6-hydroxypseudooxynicotine dehydrogenase subunit alpha: L0C25_00100, L0C25_23800; 6-hydroxypseudooxynicotine dehydrogenase subunit gamma: L0C25_09460.
Thiamin monophosphate <=> Thiamine. Thiamin monophosphate + H2O <=> Thiamine + Orthophosphate (R02135, EC 3.1.3.100). Catalysed by ribosome biogenesis GTPase / thiamine phosphate phosphatase: rsgA (L0C25_02925), rsgA (L0C25_19925).
2-trans,6-trans-Farnesal <=> Farnesoic acid. 2-trans,6-trans-Farnesal + NAD+ + H2O <=> Farnesoic acid + NADH + H+ (R08146, EC 1.2.1.3). Catalysed by aldehyde dehydrogenase (NAD+): L0C25_09380, L0C25_15665.
